One subsystem of Path2Models BMID000000141243, a genome-scale metabolic model of Pseudomonas aeruginosa (strain LESB58): 23 reactions and 24 genes.
The model assigns no subsystems; reactions are grouped by the KEGG pathway of their KEGG reaction, so a group may be only a fragment of its pathway. Arrows are two-way because the pipeline did not curate directions.

1. alpha-D-Glucose 6-phosphate ketol-isomerase, EC 5.3.1.9
   beta-D-fructofuranose 6-phosphate(2-) ⇌ alpha-D-glucose 6-phosphate(2-)  (intracellular)
   Genes: PLES_51171 or MetaCyc_GHJW_5200_MONOMER
   KEGG R02740

2. alpha-D-Glucose 1-phosphate 1,6-phosphomutase, EC 5.4.2.10, 5.4.2.2, 5.4.2.5, 5.4.2.6, 5.4.2.8
   alpha-D-glucose 6-phosphate(2-) ⇌ alpha-D-glucose 1-phosphate(2-)  (intracellular)
   Genes: PLES_57171 or MetaCyc_GHJW_5808_MONOMER
   KEGG R00959

3. UTP:alpha-D-glucose-1-phosphate uridylyltransferase, EC 2.7.7.9
   H(+) + diphosphate(3-) + UDP-D-glucose(2-) ⇌ H(+) + UTP (3-) + alpha-D-glucose 1-phosphate(2-)  (intracellular)
   Genes: PLES_33001 or MetaCyc_GHJW_3343_MONOMER
   KEGG R00289

4. UDP-glucose glucophosphohydrolase, EC 3.6.1.45, 3.6.1.8, 3.6.1.9
   H2O + UDP-D-glucose(2-) ⇌ 2 H(+) + UMP(2-) + alpha-D-glucose 1-phosphate(2-)  (intracellular)
   Genes: PLES_43811
   KEGG R00287

5. 1,4-alpha-D-Glucan:orthophosphate alpha-D-glucosyltransferase, EC 2.4.1.1
   linear maltodextrin + alpha-D-glucose 1-phosphate(2-) ⇌ starch + phosphate  (intracellular)
   Genes: PLES_31821
   KEGG R02111, R06185

6. 1,4-alpha-D-Glucan:1,4-alpha-D-glucan 6-alpha-D-(1,4-alpha-D-glucano)-transferase, EC 2.4.1.18
   linear maltodextrin ⇌ starch  (intracellular)
   Genes: PLES_31731
   KEGG R02110, R06186

7. 1,4-alpha-D-Glucan glucanohydrolase, EC 3.2.1.1
   starch ⇌ starch + H2O  (intracellular)
   Genes: PLES_31741
   KEGG R02108, R06209

8. R09995
   alpha,alpha-trehalose ⇌ starch  (intracellular)
   Genes: PLES_31621 or PLES_31641 or PLES_31661
   KEGG R09995

9. ATP:alpha-D-glucose 6-phosphotransferase, EC 2.7.1.1, 2.7.1.2
   H(+) + alpha-D-glucose 6-phosphate(2-) + ADP ⇌ ATP + alpha-D-glucose  (intracellular)
   Genes: PLES_18751
   KEGG R01786

10. D-Glucoside glucohydrolase, EC 3.2.1.21
   H2O + D-glucoside ⇌ a primary alcohol + alpha-D-glucose  (intracellular)
   Genes: PLES_36031
   KEGG R03527

11. maltose glucohydrolase, EC 3.2.1.20
   maltose + H2O ⇌ 2 alpha-D-glucose  (intracellular)
   Genes: PLES_31631
   KEGG R00028, R06084

12. alpha-D-Glucose 6-phosphate phosphohydrolase, EC 3.1.3.9
   H2O + alpha-D-glucose 6-phosphate(2-) ⇌ phosphate + alpha-D-glucose  (intracellular)
   Genes: PLES_18751
   KEGG R01788

13. UDP-glucose:NAD+ 6-oxidoreductase, EC 1.1.1.22
   H2O + UDP-D-glucose(2-) + 2 NAD(+) ⇌ 3 H(+) + 2 NADH(2-) + UDP-alpha-D-glucuronate(3-)  (intracellular)
   Genes: PLES_14741 or PLES_33011
   KEGG R00286

14. ATP:D-fructose 6-phosphotransferase, EC 2.7.1.1, 2.7.1.4
   H(+) + ADP + beta-D-fructofuranose 6-phosphate(2-) ⇌ beta-D-fructofuranose + ATP  (intracellular)
   Genes: PLES_29591 or MetaCyc_GHJW_3002_MONOMER
   KEGG R00760, R00867

15. cellobiose glucohydrolase, EC 3.2.1.21
   H2O + cellobiose ⇌ 2 beta-D-glucose  (intracellular)
   Genes: PLES_36031
   KEGG R00026

16. 1,4-beta-D-Glucan glucohydrolase, EC 3.2.1.21
   H2O + Cellulose ⇌ beta-D-glucose + Cellulose  (intracellular)
   Genes: PLES_36031
   KEGG R02887, R06077

17. alpha,alpha-trehalose glucohydrolase, EC 3.2.1.28
   alpha,alpha-trehalose + H2O ⇌ 2 D-glucopyranose  (intracellular)
   Genes: PLES_28801
   KEGG R00010, R06103

18. 1,4-alpha-D-Glucan:1,4-alpha-D-glucan 4-alpha-D-glycosyltransferase, EC 2.4.1.25
   maltose ⇌ D-glucopyranose + linear maltodextrin  (intracellular)
   Genes: PLES_31631
   KEGG R05196, R06069

19. ADP-glucose:1,4-alpha-D-glucan 4-alpha-D-glucosyltransferase, EC 2.4.1.21
   linear maltodextrin + ADP ⇌ ADP-D-glucose + linear maltodextrin  (intracellular)
   Genes: PLES_31611
   KEGG R02421, R06049

20. alpha-maltose 1-phosphate:(1->4)-alpha-D-glucan 4-alpha-D-maltosyltransferase, EC 2.4.99.16
   linear maltodextrin + phosphate ⇌ alpha-maltose 1-phosphate + linear maltodextrin  (intracellular)
   Genes: PLES_31751
   KEGG R09994

21. ADP-glucose: D-glucose 1-alpha-D-glucosyltransferase, EC 2.4.1.245
   H(+) + alpha,alpha-trehalose + ADP ⇌ D-glucopyranose + ADP-D-glucose  (intracellular)
   Genes: MetaCyc_GHJW_3217_MONOMER
   KEGG R08946

22. Maltose alpha-D-glucosylmutase, EC 5.4.99.16, 5.4.99.6
   alpha,alpha-trehalose ⇌ maltose  (intracellular)
   Genes: PLES_31741
   KEGG R01557, R06218

23. beta-D-Glucose 1-phosphate 1,6-phosphomutase, EC 5.4.2.6
   beta-D-glucose 1-phosphate(2-) ⇌ beta-D-glucose 6-phosphate(2-)  (intracellular)
   KEGG R02728

Genes: PLES_51171, MetaCyc_GHJW_5200_MONOMER, PLES_57171, MetaCyc_GHJW_5808_MONOMER, PLES_18751, PLES_33001, MetaCyc_GHJW_3343_MONOMER, PLES_14741, PLES_33011, PLES_29591, MetaCyc_GHJW_3002_MONOMER, PLES_43811, PLES_36031, PLES_31731, PLES_28801, PLES_31741, PLES_31821, PLES_31631, PLES_31611, PLES_31751, PLES_31621, PLES_31641, PLES_31661, MetaCyc_GHJW_3217_MONOMER

Subsystem: Starch and sucrose metabolism